Pathway: Carbon fixation pathways in prokaryotes - Devosia sp. MC521
KEGG pathway devo00720
Organism: Devosia sp. MC521 (Prokaryotes > Bacteria > Alphaproteobacteria > Devosia)
Projected from a reference pathway through KEGG orthologs, so not all of it need apply to this organism.
Class: Metabolism > Energy metabolism

Carbon fixation is an important pathway for autotrophs living in various environments. Plants and cyanobacteria fix CO2 as organic compounds using solar energy mainly by the reductive pentose phosphate cycle (also called Calvin cycle, Calvin-Benson cycle, or Calvin-Benson-Bassham cycle). There are, at least, five additional carbon fixation pathways known to exist in autotrophic bacteria and archaea, which differ in reducing compounds, energy source, and oxygen sensitivity of enzymes. (i) The reductive citric acid cycle (Arnon-Buchanan cycle) is found in microaerophiles and anaerobes, such as green sulfur bacteria. In one complete turn of this cycle, four molecules of CO2 are fixed by the enzymes that are sensitive to oxygen, resulting in the production of one molecule of oxaloacetate, which is itself an intermediate of the cycle. (ii) The reductive acetyl-CoA pathway (Wood-Ljungdahl pathway) is found in strictly anaerobic bacteria and archaea (Proteobacteria, Planctomycetes, Spirochaetes, and Euryarchaeota), some of which are methane-forming. A bifunctional enzyme, carbon monoxide dehydrogenase/acetyl-CoA synthase, catalyzes the reactions from CO2 to CO and from CO2 to a methyl group, and then to generate acetyl-CoA. (iii) The 3-hydroxypropionate bicycle is found in some green non-sulphur bacteria of the family Chloroflexaceae. In one complete turn of this bicycle, three molecules of bicarbonate are converted into one molecule of pyruvate. In addition, this bicycle provides the secondary benefit of useful intermediates for biosynthesis: acetyl-CoA, glyoxylate, and succinyl-CoA. (iv) The hydroxypropionate-hydroxybutyrate cycle is found in aerobic Crenarchaeota, Acidianus, Metallosphaera, and Sulfolobales. Some of the intermediates and the carboxylation reactions are the same as in the 3-hydroxypropionate bicycle. One complete turn of this cycle generates two molecules of acetyl-CoA, one of which is reutilized in the the cycle and the other is removed for cell material biosynthesis. (v) The dicarboxylate-hydroxybutyrate cycle was named after its intermediates: succinate (a kind of dicarboxylate) and hydroxybutyrate. This cycle has been found only in Ignicoccus hospitals, a strictly anaerobic hyperthermophilic archaea. Recent genome study suggests that this cycle may exist in Desulfurococcales (to which Ignicoccus belongs) and Thermoproteales (a taxon close to the origin of archaea). The first half of the cycle, from acetyl-CoA to succinate-CoA, corresponds to the reductive citric acid cycle and the latter half of the cycle, from succinate-CoA to two molecules of acetyl-CoA, corresponds to the hydroxypropionate-hydroxybutyrate cycle.

Reductive citrate cycle (Arnon-Buchanan cycle) (module M00173, partly present):
(1) Acetyl-CoA => Pyruvate. Reaction R01196 or R10866. No gene is listed for this step.
(2) Pyruvate => Phosphoenolpyruvate. ATP + Pyruvate + Orthophosphate <=> AMP + Phosphoenolpyruvate + Diphosphate (R00206, EC 2.7.9.1). Catalysed by pyruvate, orthophosphate dikinase: H4N61_02625.
(3) Phosphoenolpyruvate => Oxaloacetate. Reaction R00345. No gene is listed for this step.
* Alternative to steps 2-3: Pyruvate => Oxaloacetate. ATP + Pyruvate + HCO3- <=> ADP + Orthophosphate + Oxaloacetate (R00344, EC 6.4.1.1). Catalysed by pyruvate carboxylase: pyc (H4N61_15880).
(4) Oxaloacetate => (S)-Malate. (S)-Malate + NAD+ <=> Oxaloacetate + NADH + H+ (R00342, EC 1.1.1.37). Catalysed by malate dehydrogenase: mdh (H4N61_13475).
(5) (S)-Malate <=> Fumarate. (S)-Malate <=> Fumarate + H2O (R01082, EC 4.2.1.2). Catalysed by fumarate hydratase, class II: fumC (H4N61_15820).
(6) Fumarate <=> Succinate. Quinone + Succinate <=> Hydroquinone + Fumarate (R02164, EC 1.3.5.1). Catalysed by succinate dehydrogenase flavoprotein subunit: H4N61_16600; succinate dehydrogenase iron-sulfur subunit: H4N61_16585; succinate dehydrogenase cytochrome b subunit: sdhC (H4N61_16610).
(7) Succinate => Succinyl-CoA. ATP + Succinate + CoA <=> ADP + Orthophosphate + Succinyl-CoA (R00405, EC 6.2.1.5). Catalysed by succinyl-CoA synthetase alpha subunit: sucD (H4N61_13465); succinyl-CoA synthetase beta subunit: sucC (H4N61_13470).
(8) Succinyl-CoA => 2-Oxoglutarate. Reaction R01197. No gene is listed for this step.
(9) 2-Oxoglutarate => Isocitrate. Isocitrate + NADP+ <=> 2-Oxoglutarate + CO2 + NADPH + H+ (R00267, EC 1.1.1.42). Catalysed by isocitrate dehydrogenase: H4N61_11180.
(10) Isocitrate => cis-Aconitate. Isocitrate <=> cis-Aconitate + H2O (R01900, EC 4.2.1.3). Catalysed by aconitate hydratase A / 2-methylisocitrate dehydratase: acnA (H4N61_16395), acnA (H4N61_16795).
(11) cis-Aconitate => Citrate. Citrate <=> cis-Aconitate + H2O (R01325, EC 4.2.1.3). Catalysed by aconitate hydratase A / 2-methylisocitrate dehydratase: acnA.
(12) Citrate => (3S)-Citryl-CoA. Reaction R01322. No gene is listed for this step.
(13) (3S)-Citryl-CoA => Oxaloacetate + Acetyl-CoA. Reaction R00354. No gene is listed for this step.

Further reactions:
* Acetyl-CoA => Malonyl-CoA. ATP + Acetyl-CoA + HCO3- <=> ADP + Orthophosphate + Malonyl-CoA (R00742, EC 6.4.1.2). Catalysed by acetyl-CoA carboxylase, biotin carboxylase subunit: accC (H4N61_08835); acetyl-CoA carboxylase carboxyl transferase subunit alpha: H4N61_15570; acetyl-CoA carboxylase carboxyl transferase subunit beta: H4N61_17850; acetyl-CoA carboxylase biotin carboxyl carrier protein: accB (H4N61_08830).
* Acetoacetyl-CoA => Acetyl-CoA. 2 Acetyl-CoA <=> CoA + Acetoacetyl-CoA (R00238, EC 2.3.1.9). Catalysed by acetyl-CoA C-acetyltransferase: H4N61_07405, H4N61_14885.
* 10-Formyltetrahydrofolate => 5,10-Methenyltetrahydrofolate. 5,10-Methenyltetrahydrofolate + H2O <=> 10-Formyltetrahydrofolate + H+ (R01655, EC 3.5.4.9). Catalysed by methylenetetrahydrofolate dehydrogenase (NADP+) / methenyltetrahydrofolate cyclohydrolase: folD (H4N61_08225).
* 5,10-Methenyltetrahydrofolate => 5,10-Methylenetetrahydrofolate. 5,10-Methylenetetrahydrofolate + NADP+ <=> 5,10-Methenyltetrahydrofolate + NADPH (R01220, EC 1.5.1.5). Catalysed by methylenetetrahydrofolate dehydrogenase (NADP+) / methenyltetrahydrofolate cyclohydrolase: folD.
* 5,10-Methylenetetrahydrofolate => 5-Methyltetrahydrofolate. 5-Methyltetrahydrofolate + NAD+ <=> 5,10-Methylenetetrahydrofolate + NADH + H+ (R07168, EC 1.5.1.54). Catalysed by methylenetetrahydrofolate reductase (NADH): metF (H4N61_11930).
* Acetate => Acetyl-CoA. ATP + Acetate + CoA <=> AMP + Diphosphate + Acetyl-CoA (R00235, EC 6.2.1.1). Catalysed by acetyl-CoA synthetase: acs (H4N61_11490).
